Reactions with no subsystem in Gardnerella vaginalis
Subsystem of 2702.164 (emmamglass/Gardnerella_Pangenome), a genome-scale metabolic model of Gardnerella vaginalis. It holds 94 reactions and 65 genes.
The model names genes by KEGG entries, such as gva:HMPREF0424_0549. These are probably homologs, not this organism's own genes.

reaction | equation | compartment | EC | gene rule | PMID
O3-Acetyl-L-serine acetate-lyase (adding hydrogen sulfide) | H2S2O3 + O-Acetyl-L-serine + trdrd ⇌ Acetate + Sulfite + L-Cysteine + trdox + H+ | cytosol | 2.5.1.47, 2.5.1.49 | gva:HMPREF0424_0549 or pfla:Pflav_073950 | -
Threonine dehydrogenase | H2O + NAD + L-Threonine ⇌ NADH + Acetate + Glycine + 2 H+ | cytosol | - | - | -
tRNA uridine 5-carboxymethylaminomethyl modification | Glycine + 5-Formyltetrahydrofolate + AH2 + tRNA containing s2U ⇌ A + tRNA containing cnm5s2U + H2O + Tetrahydrofolate | cytosol | - | drm:Dred_3324 or stem:CLM74_21280 | -
Protein biosynthesis | 0.5 L-Asparagine + 0.5 L-Alanine + 0.25 L-Arginine + 0.5 L-Aspartate + 0.05 L-Cysteine + 0.25 L-Glutamine + 0.5 L-Glutamate + 0.5 Glycine + 0.05 L-Histidine + 0.5 L-Isoleucine + 0.5 L-Leucine + 0.5 L-Lysine + 0.25 L-Methionine + 0.5 L-Phenylalanine + 0.25 L-Proline + 0.5 L-Serine + 0.5 L-Threonine + 0.05 L-Tryptophan + 0.25 L-Tyrosine + 0.5 L-Valine + H2O + 20 ATP → Protein biosynthesis + 20 ADP + 20 Phosphate | cytosol | - | - | -
Biomass Reaction | 0.4 Protein biosynthesis + 0.15 RNA transcription + 0.05 DNA replication + 0.05 Lipid + 0.2 Cofactor Pool + 20 H2O + 20 ATP → Biomass + 20 ADP + 20 Phosphate | cytosol | - | - | -
Protein synthesis (B. subtilis) | 0.4928 L-Glutamate + 0.7723 Glycine + 0.5051 L-Alanine + 0.6114 L-Lysine + 0.2801 L-Aspartate + 0.3653 L-Arginine + 0.4928 L-Glutamine + 0.4091 L-Serine + 0.2145 L-Methionine + 0.1028 L-Tryptophan + 0.3329 L-Phenylalanine + 0.2097 L-Tyrosine + 0.1073 L-Cysteine + 0.6555 L-Leucine + 0.1546 L-Histidine + 0.3041 L-Proline + 0.2801 L-Asparagine + 0.5807 L-Valine + 0.3526 L-Threonine + 0.5107 L-Isoleucine ⇌ Protein | cytosol | - | - | -
rxn05787 | Protein ⇌ L-Glutamyl-tRNA-Glu | cytosol | - | - | -
Glutamyl-tRNA synthetase, mitochondrial | ATP + L-Glutamate ⇌ PPi + AMP + L-Glutamyl-tRNA-Glu | cytosol | - | - | -
L Glutamate Trna Glu Ligase Amp Forming | 33 ATP + 26 L-Glutamate + 12 tRNA-Glu ⇌ 22 PPi + 43 AMP + 39 H+ + 6 L-Glutamyl-tRNA-Glu | cytosol | - | - | -
R02818 | L-Cysteine → L-Serine | cytosol | - | - | -
L-serine:tRNASec ligase (AMP-forming) | tRNA(Sec) + ATP + L-Serine ⇌ L-Seryl-tRNA(Sec) + 2 ADP + PPi + AMP | cytosol | 6.1.1.11 | gvg:HMPREF0421_20415 | -
Phosphatidylserine Synthase, Yeast-Specific | L-Serine + 0.01 CDP-diacylglycerol ⇌ 0.01 ps_BS + CMP + H+ | cytosol | - | - | -
biotin synthase (ala-L producing) | L-Cysteine + Dethiobiotin → L-Alanine + 2 H+ + BIOT | cytosol | - | - | -
N-Acetylmuramoyl-Ala amidohydrolase | N-Acetylmuramoyl-Ala + H2O ⇌ N-Acetyl-D-muramoate + L-Alanine | cytosol | 3.5.1.28 | aur:HMPREF9243_1865 or aft:BBF96_05200 or lpar:FAM21731_01288 or cth:Cthe_0605 | -
Cofactor Pool | 0.005 ABEE + 0.005 Na+ + 0.005 Ca2+ + 0.005 Fe2+ + 0.005 K+ + 0.005 BIOT + 0.005 PAN + 0.005 Pyridoxol + 0.005 Folate + 0.005 Nicotinamide + 0.005 Riboflavin + 0.005 Thiamin + 0.005 Co2+ + 0.005 Mn2+ + 0.005 Mg + 0.005 Cl- + 0.005 Acetyl-CoA + 0.0005 CoA + 0.0005 FAD + 0.005 NAD + 0.005 NADH + 0.005 NADP + 0.005 NADPH + 0.005 ATP + 0.005 ADP + 0.5 Phosphate + 0.005 PPi + 0.005 GTP + 0.005 GDP → Cofactor Pool | cytosol | - | - | -
(S)-2-Aceto-2-hydroxybutanoate pyruvate-lyase (carboxylating) | 2-Oxobutyrate + 2-Hydroxyethyl-ThPP ⇌ 2-Aceto-2-hydroxybutanoate + TPP | cytosol | 2.2.1.6 | gvg:HMPREF0421_20896 | -
(S)-2-Acetolactate pyruvate-lyase (carboxylating) | 2-Hydroxyethyl-ThPP + Pyruvate ⇌ TPP + (2S)-2-hydroxy-2-methyl-3-oxobutanoate | cytosol | 2.2.1.6 | gvg:HMPREF0421_20896 | -
2-Acetolactate pyruvate-lyase (carboxylating) | Pyruvate + 2-Hydroxyethyl-ThPP ⇌ TPP + ALCTT | cytosol | 2.2.1.6 | gvg:HMPREF0421_20896 | -
L-lysine:[tRNA(Ile2)]-cytidine34 ligase (AMP-forming) | [tRNA(Ile2)]-cytidine34 + L-Lysine + ATP ⇌ [tRNA(Ile2)]-lysidine34 + H2O + PPi + AMP | cytosol | 6.3.4.19 | dra:DR_1207 or gvg:HMPREF0421_20440 | -
Os03g0599800 protein | UDP-L-arabinofuranose ⇌ UDP-L-arabinose | cytosol | 5.4.99.30 | gvg:HMPREF0421_20414 or lacy:A4V08_23345 | -
Atp:L-Selenomethione S-Adenosyltransferase | Selenomethionine + H2O + ATP ⇌ Se-Adenosylselenomethionine + Phosphate + PPi + H+ | cytosol | 2.5.1.6 | gvh:HMPREF9231_0802 | -
Glucose 6-Phosphate Dehydrogenase (G6P-A) | NADP + 6-O-phosphonato-alpha-D-glucopyranose ⇌ NADPH + H+ + 6-phospho-D-glucono-1-5-lactone | cytosol | 1.1.1.49 | gvg:HMPREF0421_21326 | -
ATP:adenylylsulfate 3'-phosphotransferase | Adenylylselenate + ATP ⇌ 3'-Phosphoadenylylselenate + ADP + H+ | cytosol | 2.7.1.25 | rpd:RPD_1153 or rpe:RPE_1761 or azt:TSH58p_03810 or gak:X907_0578 or abq:ABAZ39_06030 or pmob:HG718_01310 | -
Monocarboxylic acid amide amidohydrolase | Monocarboxylic acid amide + H2O ⇌ Carboxylic acid + NH3 | cytosol | 3.5.1.4 | vei:Veis_0353 or lagg:B0E33_10030 | -
Pled | 2 GTP ⇌ cdiGMP + 2 PPi + 2 H+ | cytosol | 2.7.7.65 | pcay:FRD00_28285 or cap:CLDAP_13880 or mbu:Mbur_1899 or dto:TOL2_C38020 or bmx:BMS_2753 | -
Cyanoglycoside glucohydrolase | Cyanoglycoside + H2O ⇌ Cyanohydrin + D-Glucose | cytosol | 3.2.1.21 | noa:BKM31_32915 | -
B-Galactosidase | Galactose + D-Glucose → LACT + H2O | cytosol | 3.2.1.108, 3.2.1.23 | lrs:PX52LOC_03356 | -
1,4-alpha-glucan branching enzyme / starch branching enzyme class II (SBE2-1) | 2 Amylose ⇌ Starch | cytosol | 2.4.1.18 | gvh:HMPREF9231_0586 | -
[matodextrin has been excluded, C unbalanced]beta-amylase (BMY1) / 1,4-alpha-D-glucan maltohydrolase | H2O + Starch ⇌ Maltose | cytosol | 3.2.1.2 | gvh:HMPREF9231_0650 or gvg:HMPREF0421_20579 or gvg:HMPREF0421_20243 or gvg:HMPREF0421_20224 | -
Alpha-Amylase, Amy3, Putative / 1,4-Alpha-D-Glucan Glucanohydrolase, Putative | Starch ⇌ Dextrin | cytosol | 3.2.1.1 | gvg:HMPREF0421_20579 or gvg:HMPREF0421_20243 | -
Isomaltase | Dextrin + 2 H2O ⇌ 2 ALPHA-D-GLUCOSE | cytosol | 3.2.1.10 | gvh:HMPREF9231_0082 | -
R06199 | H2O + Dextrin ⇌ ALPHA-D-GLUCOSE | cytosol | 3.2.1.10, 3.2.1.3 | gvh:HMPREF9231_0082 | -
ADP Glucose Pyrophosphorylase | 50 ATP + 50 Glucose-1-phosphate ⇌ 50 ADP + 50 PPi + Starch | cytosol | 2.7.7.27 | - | -
dTDPglucose 4-epimerase | dTDPglucose ⇌ dTDP-galactose | cytosol | 5.1.3.2 | con:TQ29_09885 or gva:HMPREF0424_1119 | -
3'(2'),5'-BISPHOSPHATE-NUCLEOTIDASE-RXN | Adenosine 3-5-bisphosphate + H2O → Phosphate + AMP | cytosol | 3.1.3.7 | gvg:HMPREF0421_20492 or dal:Dalk_2742 or kst:KSMBR1_2007 | -
(Deoxyribonucleotide)n:5'-phospho-(deoxyribonucleotide)m ligase (AMP-forming, NMN-forming) | DNA 5'-phosphate + NAD ⇌ DNA + AMP + Nicotinamide ribonucleotide | cytosol | 6.5.1.2 | gvg:HMPREF0421_20836 or rum:CK1_05510 | -
(Deoxyribonucleotide)n:5'-phospho-(deoxyribonucleotide)m ligase (AMP-forming) | DNA 5'-phosphate + ATP ⇌ PPi + AMP + DNA | cytosol | 6.5.1.1 | pek:FFJ24_021275 | -
acyl-ACP:1-acyl-sn-glycerol-3-phosphate 2-O-acyltransferase | Acyl-[acyl-carrier protein] + 1-Acyl-sn-glycerol 3-phosphate ⇌ ACP + 1,2-diacyl-sn-glycerol 3-phosphate | cytosol | 2.3.1.51 | aey:CDG81_06980 or gvg:HMPREF0421_20601 | -
glycoprotein-phosphatidylinositol phosphatidohydrolase | H2O ⇌ 1,2-diacyl-sn-glycerol 3-phosphate | cytosol | 3.1.4.50 | - | -
Butyryl [Acyl Carrier Protein] Malonyl [Acyl Carrier Protein] C Acyltransferase Decarboxylating | 18 H+ + 15 Butyryl-ACP + 4 Malonyl-acyl-carrierprotein- ⇌ 4 CO2 + 4 3-Oxohexanoyl-[acp] + 15 ACP | cytosol | - | - | -
1-tetradecanoyl-sn-glycerol 3-phosphate O-acyltransferase (n-C14:0) | 1-tetradecanoyl-sn-glycerol 3-phosphate + H+ + Myristoyl-ACP ⇌ 1,2-ditetradecanoyl-sn-glycerol 3-phosphate + ACP | cytosol | 2.3.1.51 | - | -
glycerol-3-phosphate acyltransferase (C14:0) | Glycerol-3-phosphate + Myristoyl-ACP ⇌ ACP + 1-tetradecanoyl-sn-glycerol 3-phosphate | cytosol | 2.3.1.15 | - | -
CDP-Diacylglycerol pyrophostatase (n-C14:0) | CDP-1,2-ditetradecanoylglycerol + H2O ⇌ 1,2-ditetradecanoyl-sn-glycerol 3-phosphate + CMP + H+ | cytosol | 3.6.1.26 | - | -
diacylglycerol kinase (n-C14:0) | ATP + 1,2-Diacyl-sn-glycerol ditetradecanoyl ⇌ ADP + 1,2-ditetradecanoyl-sn-glycerol 3-phosphate | cytosol | 2.7.1.107 | - | -
Cellulose Synthase (Udp-Forming) | UDP-glucose ⇌ UDP + Cellulose | cytosol | 2.4.1.12 | abi:Aboo_0753 | -
R06200 | H2O + 2 Cellulose ⇌ CELB | cytosol | 3.2.1.4, 3.2.1.91 | cth:Cthe_0797 | -
Se-Adenosylselenohomocysteine hydrolase | Se-Adenosylselenohomocysteine + H2O ⇌ Selenohomocysteine + Adenosine | cytosol | 3.3.1.1 | gvh:HMPREF9231_1173 | -
tRNA-guanine:queuine tRNA-ribosyltransferase | Base Q + tRNA guanine ⇌ tRNA queuine + Guanine | cytosol | 2.4.2.29 | gvh:HMPREF9231_0066 | -
Atp R Mevalonate 5 Phosphotransferase | 9 ATP + 2 Mevalonic acid → 9 5-phosphomevalonate + 9 ADP + 11 H+ | cytosol | - | gvh:HMPREF9231_0383 | -
biotin carboxylase | ATP + H2CO3 + Holo-[carboxylase] ⇌ Carboxybiotin-carboxyl-carrier protein + ADP + Phosphate + H+ | cytosol | 6.3.4.14 | gvg:HMPREF0421_21230 | -
CTP,CTP,ATP:tRNA cytidylyl,cytidylyl,adenylyltransferase | tRNA precursor + ATP + 2 CTP ⇌ tRNA with a 3' CCA end + 3 PPi | cytosol | 2.7.7.72 | scd:Spica_1403 | -
ATP:tRNA adenylyltransferase | tRNA with a 3' CC + ATP ⇌ PPi + H+ + tRNA with a 3' CCA end | cytosol | 2.7.7.72 | scd:Spica_1403 | -
CTP:tRNA cytidylyltransferase | CTP + tRNA precursor ⇌ tRNA with a 3' cytidine + PPi | cytosol | 2.7.7.72 | scd:Spica_1403 | -
CTP:tRNA cytidylyltransferase | CTP + tRNA with a 3' cytidine ⇌ tRNA with a 3' CC + PPi + H+ | cytosol | 2.7.7.72 | scd:Spica_1403 | -
Udp Glucose Nad 6 Oxidoreductase | H2O + NAD + UDP-glucose → UDPglucuronate + NADH + 4 H+ | cytosol | - | sst:SSUST3_0748 | -
ATP:N-acetyl-D-glucosamine 1-phosphotransferase | ATP + N-Acetyl-beta-D-glucosamine ⇌ 2-acetamido-2-deoxy-1-O-phosphonato-alpha-D-glucopyranose + ADP + H+ | cytosol | 2.7.1.162 | mro:MROS_1678 | -
R05617_c | 14 Farnesylfarnesylgeraniol + 37 1-4-Dihydroxy-2-naphthoate ⇌ 27 CO2 + 14 PPi + 135 H+ + 47 2dmmq7 | cytosol | - | gvh:HMPREF9231_0993 | -
pectate lyase family protein | H2O → 4-(4-Deoxy-alpha-D-gluc-4-enuronosyl)-D-galacturonate | cytosol | 4.2.2.2 | prv:G7070_09965 | -
Dolichyl-Diphosphooligosaccharide:Protein-L-Asparagine Oligopolysaccharidotransferase | Protein asparagine + Oligosaccharide-PP-Dol ⇌ Glycoprotein with the oligosaccharide chain attached by N-glycosyl linkage to protein L-asparagine + Dolichyl diphosphate | cytosol | 2.4.1.119, 2.4.99.18 | ndv:NDEV_0103 | -
Fructokinase | ATP + D-Fructose ⇌ ADP + H+ + D-fructose-6-phosphate | cytosol | 2.7.1.1, 2.7.1.4 | gvh:HMPREF9231_0350 | -
TECA4S | 30 UDP-N-acetyl-D-galactosamine + H2O + 30 UDP-glucose ⇌ tcam + 30 UDP + 30 H+ + 30 UMP | cytosol | - | - | -
Minor Teichoic Acid Synthesis (N=30) | 30 H2O + 30 UDP-glucose + 30 UDP-N-acetyl-D-galactosamine ⇌ tcam + 30 UDP + 60 H+ + 30 UMP | cytosol | - | - | -
Urea Amidohydrolase | 2 H2O + 2 Urea → 2 CO2 + 3 NH3 | cytosol | - | - | -
rxn07060 | H2O → L-Serine | cytosol | 3.2.1.110 | - | -
rxn06477 | Cycloartenol ⇌ Zymosterol | cytosol | - | - | -
rxn03190 | 2 CO2 + Zymosterol → 6 NADPH + 6 O2 + 6 H+ | cytosol | 1.1.1.170, 1.1.1.270, 1.14.13.72 | - | -
Phosphatidylglycerol synthase (n-C16:0) | CDP-1,2-dihexadecanoylglycerol + Glycerol-3-phosphate ⇌ Phosphatidylglycerophosphate dihexadecanoyl + CMP | cytosol | 2.7.8.5 | - | -
Lipid composition | 0.005 Phosphatidylglycerophosphate ditetradecanoyl + 0.005 Phosphatidylglycerophosphate dihexadecanoyl + 0.005 Phosphatidylglycerol dioctadecanoyl + 0.005 Diglucosyl-1,2 dipalmitoylglycerol + 0.005 Diglucosyl-1,2 dimyristoylglycerol + 0.005 Monoglucosyl-1,2 dipalmitoylglycerol + 0.005 Monoglucosyl-1,2 dimyristoylglycerol → Lipid | cytosol | - | - | -
Phosphatidylglycerol synthase (n-C14:0) | Glycerol-3-phosphate + CDP-1,2-ditetradecanoylglycerol ⇌ Phosphatidylglycerophosphate ditetradecanoyl + CMP | cytosol | 2.7.8.5 | - | -
para-aminobenzoate synthetase component II | L-Glutamine + Chorismate → Pyruvate + L-Glutamate + H+ + ABEE | cytosol | - | - | -
myristoyl-UDP-glucosyltransferase (monoglucosyl) | 1,2-Diacyl-sn-glycerol ditetradecanoyl + UDP-glucose ⇌ UDP + Monoglucosyl-1,2 dimyristoylglycerol | cytosol | - | - | -
myristoyl-UDP-glucosyltransferase (diglucosyl) | Monoglucosyl-1,2 dimyristoylglycerol + UDP-glucose ⇌ Diglucosyl-1,2 dimyristoylglycerol + UDP | cytosol | - | - | -
acyl-CoA:malonyl-CoA C-acyltransferase (decarboxylating, oxoacyl- | Dihydromonacolin L → 11 NADPH + S-Adenosyl-L-methionine + Acetyl-CoA + 10 H+ + 8 Malonyl-CoA | cytosol | 2.3.1.161 | - | -
S-adenosyl-L-methionine:rRNA (guanine-N2-)-methyltransferase | rRNA + S-Adenosyl-L-methionine ⇌ rRNA containing N2-methylguanine + S-Adenosyl-homocysteine | cytosol | 2.1.1.171, 2.1.1.172, 2.1.1.173 | lxy:O159_26620 or gvg:HMPREF0421_20525 or gvg:HMPREF0421_21145 or dsf:UWK_00711 | -
S-Adenosyl-L-methionine:tRNA (guanine-N1-)-methyltransferase | S-Adenosyl-L-methionine + tRNA guanine ⇌ tRNA containing N1-methylguanine + S-Adenosyl-homocysteine + H+ | cytosol | - | gvh:HMPREF9231_0393 | -
Fatty acid oxidation (octadecanoate:ubiquinone) | ocdca + 8 Ubiquinone-8 + 8 H2O + ATP + 8 NAD + 9 CoA ⇌ 8 Ubiquinol-8 + 8 NADH + PPi + AMP + 9 Acetyl-CoA + 9 H+ | cytosol | - | - | -
Fatty acid oxidation (octadecanoate) | 8 FADH2 + 8 NADH + PPi + AMP + 9 Acetyl-CoA + 9 H+ → 8 H2O + ATP + 8 NAD + 9 CoA + 8 FAD + ocdca | cytosol | - | - | -
Phospholipase A2 (phosphatidate, n-C18:0) (periplasm) | H2O + 1,2-dioctadecanoyl-sn-glycerol 3-phosphate ⇌ 2 H+ + ocdca + 1-octadecanoyl-sn-glycerol 3-phosphate | cytosol | 3.1.1.4 | - | -
2-(S-Glutathionyl)acetyl chloride:glutathione R-transferase | GSH + 2-(S-Glutathionyl)acetyl chloride ⇌ 2-(S-Glutathionyl)acetyl glutathione | cytosol | 2.5.1.18 | - | -
DNA replication | dATP + 0.5 dCTP + TTP + 0.5 dGTP + 4 ATP + H2O → DNA replication + 4 ADP + 4 Phosphate + PPi | cytosol | - | - | -
rxn43519_c | D-Ribose ⇌ beta-D-Ribofuranose | cytosol | - | - | -
RNA transcription | 0.5 CTP + 0.5 UTP + 2 ATP + 0.5 GTP + H2O → RNA transcription + 2 ADP + 2 Phosphate + PPi | cytosol | - | - | -
Lysdh | NAD + L-Lysine → NADH + NH3 + 2 H+ + delta1-Piperideine-6-L-carboxylate | cytosol | 1.4.1.18 | - | -
dihydrodipicolinate reductase | delta1-Piperideine-6-L-carboxylate + NADP → NADPH + H+ + Dihydrodipicolinate | cytosol | - | - | -
DIHYDRODIPICSYN-RXN | Dihydrodipicolinate → Pyruvate + L-Aspartate4-semialdehyde | cytosol | - | - | -
CDP diacylglycerol inositon 3-phosphatidyltransferase | L-Inositol + CDP-1,2-dihexadecanoylglycerol ⇌ CMP + H+ + 1-Phosphatidyl-myo-inositol | cytosol | - | - | -
phospholipase C | 1-Phosphatidyl-myo-inositol + H2O ⇌ 1,2-Diacyl-sn-glycerol dihexadecanoyl + H+ + Inositol 1-phosphate | cytosol | - | - | -
palmitoyl-UDP-glucosyltransferase (monoglucosyl) | UDP-glucose + 1,2-Diacyl-sn-glycerol dihexadecanoyl ⇌ Monoglucosyl-1,2 dipalmitoylglycerol + UDP | cytosol | - | - | -
palmitoyl-UDP-glucosyltransferase (diglucosyl) | UDP-glucose + Monoglucosyl-1,2 dipalmitoylglycerol ⇌ Diglucosyl-1,2 dipalmitoylglycerol + UDP | cytosol | - | - | -
rxn43269_c | → H+ + Sulfite | cytosol | - | - | -
cardiolipin synthase (periplasmic, n-C18:0) | 2 Phosphatidylglycerol dioctadecanoyl ⇌ cardiolipin tetraoctadecanoyl + Glycerol | cytosol | - | - | -
cardiolipin hydrolase (periplasm, n-C18:0) | cardiolipin tetraoctadecanoyl + H2O ⇌ 1,2-dioctadecanoyl-sn-glycerol 3-phosphate + Phosphatidylglycerol dioctadecanoyl | cytosol | - | - | -
rxn41785_c | NAD + 2 Formate + 2 Oxidized-ferredoxins ⇌ NADH + 2 CO2 + H+ + 2 Reduced-ferredoxins | cytosol | 1.17.1.11 | - | -
rxn41598_c | 40 H2O + 40 ATP + N2 + 12 Reduced-ferredoxins ⇌ 40 ADP + 40 Phosphate + 2 NH3 + 26 H+ + 3 H2 + 12 Oxidized-ferredoxins | cytosol | 1.18.6.2 | - | -